Pyruvate metabolism in Campylobacter coli 1957
Subsystem of AGORA2 Campylobacter coli 1957, a genome-scale metabolic model of Campylobacter coli 1957, version 2.01. It holds 15 reactions and 17 genes.

1. aldehyde dehydrogenase (aminoacetaldehyde, nad[c]), EC 1.2.1.3
   Aminoacetaldehyde + Water + Nicotinamide adenine dinucleotide <-> Glycine + 2 proton + Nicotinamide adenine dinucleotide - reduced  (cytosol)
   Genes: WP_002810620.1

2. Acetyl-CoA:carbon-dioxide ligase (ADP-forming), EC 6.4.1.2
   Acetyl-CoA + Carboxybiotin-carboxyl-carrier protein -> Holocarboxylase (biotin covalent bound to Lys residue of apoC) + Malonyl-CoA  (cytosol)
   Genes: CCO65_RS06205 and CCO65_RS03555

3. acetate kinase, EC 2.7.2.1
   Acetate + ATP <-> Acetyl phosphate + ADP  (cytosol)
   Genes: FOC43_RS04170 [WP_002781587.1] or CCO65_RS08070

4. phosphotransacetylase, EC 2.3.1.8
   Acetyl-CoA + hydrogenphosphate <-> Acetyl phosphate + Coenzyme A  (cytosol)
   Genes: WP_002810942.1 or CCO65_RS08065

5. (R)-Acetoin racemase
   (R)-Acetoin <-> (S)-Acetoin  (cytosol)
   Genes: CCO65_RS01895 or rpe [WP_002783571.1]

6. (S)-alpha-hydroxyglutarate dehydrogenase
   Nicotinamide adenine dinucleotide + (S)-2-Hydroxyglutarate <-> 2-Oxoglutarate + proton + Nicotinamide adenine dinucleotide - reduced  (cytosol)
   Genes: serA [WP_002781748.1]

7. alcohol dehydrogenase (glycerol), EC 1.1.1.1
   D-Glyceraldehyde + proton + Nicotinamide adenine dinucleotide - reduced <-> Glycerol + Nicotinamide adenine dinucleotide  (cytosol)
   Genes: CCO65_RS02050 or WP_002811475.1

8. Lactaldehyde Dehydrogenase, EC 1.2.1.22
   Water + (S)-lactaldehyde + Nicotinamide adenine dinucleotide -> 2 proton + L-lactate + Nicotinamide adenine dinucleotide - reduced  (cytosol)
   Genes: CCO65_RS01140

9. L-Lactate dehydrogenase, irreversible
   2 Ferricytochrome c + L-lactate -> 2 Ferrocytochrome C + 2 proton + Pyruvate  (cytosol)
   Genes: CCO65_RS08915

10. 2-aceto-2-hydroxybutanoate synthase, EC 2.2.1.6
   2-Oxobutanoate + proton + Pyruvate -> (S)-2-Aceto-2-hydroxybutanoate + Carbon dioxide  (cytosol)
   Genes: WP_002820860.1

11. D-Lactate Dehydrogenase, EC 1.1.1.28
   D-lactate + Nicotinamide adenine dinucleotide <-> proton + Nicotinamide adenine dinucleotide - reduced + Pyruvate  (cytosol)

12. Pyruvate-flavodoxin oxidoreductase (EC 1.2.7.-), EC 1.2.7.1
   Acetyl-CoA + Carbon dioxide + Reduced ferredoxin <-> Coenzyme A + Oxidized ferredoxin + proton + Pyruvate  (cytosol)
   Genes: CCO65_RS03385

13. L-Lactate dehydrogenase (ubiquinone), EC 1.1.2.3
   L-lactate + Ubiquinone-8 -> Pyruvate + Ubiquinol-8  (cytosol)
   Genes: CCO65_RS08915

14. L-Lactate dehydrogenase (menaquinone), EC 1.1.2.3
   L-lactate + Menaquinone 8 -> Menaquinol 8 + Pyruvate  (cytosol)
   Genes: CCO65_RS08915

15. Malic Enzyme (NADP), EC 1.1.1.40
   L-malate + Nicotinamide adenine dinucleotide phosphate -> Carbon dioxide + Nicotinamide adenine dinucleotide phosphate - reduced + Pyruvate  (cytosol)
   Genes: CCO65_RS07040

Genes: WP_002810620.1, CCO65_RS06205, CCO65_RS03555, WP_002820860.1, FOC43_RS04170, CCO65_RS08070, CCO65_RS01895, rpe, serA, CCO65_RS02050, WP_002811475.1, CCO65_RS01140, CCO65_RS08915, CCO65_RS07040, CCO65_RS03385, WP_002810942.1, CCO65_RS08065